Fatty acid elongation in Lacticaseibacillus rhamnosus
Subsystem of Lactobacillus rhamnosus strain Lrh29 (Tjmoutinho/Lactobacillus), a genome-scale metabolic model of Lacticaseibacillus rhamnosus. It holds 6 reactions and 2 genes.
The model file names no subsystems; reactions are grouped by the subsystem or pathway that their identifiers have in BiGG, VMH, KEGG or MetaCyc, so a group may be only a fragment of its pathway.

reaction | equation | compartment | EC | gene rule | PMID
Hexanoyl-CoA:acetyl-CoA C-acyltransferase | Acetyl-CoA + Hexanoyl-CoA ⇌ CoA + 3-Oxooctanoyl-CoA | cytosol | 2.3.1.16 | 47715_._141_._peg_._1648 or 47715_._141_._peg_._801 | -
Octanoyl-CoA:acetyl-CoA C-acyltransferase | Acetyl-CoA + Octanoyl-CoA ⇌ CoA + 3-Oxodecanoyl-CoA | cytosol | 2.3.1.16 | 47715_._141_._peg_._1648 or 47715_._141_._peg_._801 | -
myristoyl-CoA:acetylCoA C-myristoyltransferase | Acetyl-CoA + Myristoyl-CoA ⇌ CoA + 3-Oxopalmitoyl-CoA | cytosol | 2.3.1.155, 2.3.1.16 | 47715_._141_._peg_._1648 or 47715_._141_._peg_._801 | -
Decanoyl-CoA:acetyl-CoA C-acyltransferase | Acetyl-CoA + Decanoyl-CoA ⇌ CoA + 3-Oxododecanoyl-CoA | cytosol | 2.3.1.16 | 47715_._141_._peg_._1648 or 47715_._141_._peg_._801 | -
butanoyl-CoA:acetyl-CoA C-butanoyltransferase | Acetyl-CoA + Butyryl-CoA ⇌ CoA + 3-Oxohexanoyl-CoA | cytosol | 2.3.1.16, 2.3.1.9 | (47715_._141_._peg_._1648 or 47715_._141_._peg_._801) or (47715_._141_._peg_._1648 or 47715_._141_._peg_._801) | -
Lauroyl-CoA:acetyl-CoA C-acyltransferase | Acetyl-CoA + Lauroyl-CoA ⇌ CoA + 3-Oxotetradecanoyl-CoA | cytosol | 2.3.1.16 | 47715_._141_._peg_._1648 or 47715_._141_._peg_._801 | -